Cardiolipin Biosynthesis CL(22:5(4Z,7Z,10Z,13Z,16Z)/20:2(11Z,14Z)/22:5(4Z,7Z,10Z,13Z,16Z)/20:2(11Z,14Z)) (SMP0247514)

Organism: Homo sapiens
Category: Metabolite Pathway / Metabolic

Summary:
Cardiolipin (CL) is an important component of the inner mitochondrial membrane where it constitutes about 20% of the total lipid composition. It is essential for the optimal function of numerous enzymes that are involved in mitochondrial energy metabolism (Wikipedia). Cardiolipin biosynthesis occurs mainly in the mitochondria, but there also exists an alternative synthesis route for CDP-diacylglycerol that takes place in the endoplasmic reticulum. This second route may supplement this pathway. All membrane-localized enzymes are coloured dark green in the image. First, dihydroxyacetone phosphate (or glycerone phosphate) from glycolysis is used by the cytosolic enzyme glycerol-3-phosphate dehydrogenase [NAD(+)] to synthesize sn-glycerol 3-phosphate. Second, the mitochondrial outer membrane enzyme glycerol-3-phosphate acyltransferase esterifies an acyl-group to the sn-1 position of sn-glycerol 3-phosphate to form 1-acyl-sn-glycerol 3-phosphate (lysophosphatidic acid or LPA). Third, the enzyme 1-acyl-sn-glycerol-3-phosphate acyltransferase converts LPA into phosphatidic acid (PA or 1,2-diacyl-sn-glycerol 3-phosphate) by esterifying an acyl-group to the sn-2 position of the glycerol backbone. PA is then transferred to the inner mitochondrial membrane to continue cardiolipin synthesis. Fourth, magnesium-dependent phosphatidate cytidylyltransferase catalyzes the conversion of PA into CDP-diacylglycerol. Fifth, CDP-diacylglycerol--glycerol-3-phosphate 3-phosphatidyltransferase synthesizes phosphatidylglycerophosphate (PGP). Sixth, phosphatidylglycerophosphatase and protein-tyrosine phosphatase dephosphorylates PGP to form phosphatidylglycerol (PG). Last, cardiolipin synthase catalyzes the synthesis of cardiolipin by transferring a phosphatidyl group from a second CDP-diacylglycerol to PG. It requires a divalent metal cation cofactor.

Proteins:
Glycerol-3-phosphate dehydrogenase [NAD(+)], cytoplasmic (GPD1, P21695); 1-Acyl-sn-glycerol-3-phosphate acyltransferase epsilon (AGPAT5, Q9NUQ2); Phosphatidate cytidylyltransferase 2 (CDS2, O95674); CDP-diacylglycerol--glycerol-3-phosphate 3-phosphatidyltransferase, mitochondrial (PGS1, Q32NB8); Phosphatidylglycerophosphatase and protein-tyrosine phosphatase 1 (PTPMT1, Q8WUK0); Cardiolipin synthase (CRLS1, Q9UJA2); Glycerol-3-phosphate acyltransferase

Genes in the diagram:
GPAM

Metabolites:
Coenzyme A; Cytidine monophosphate; Cytidine triphosphate; Dihydroxyacetone phosphate; Eicosadienoyl-CoA; Glycerol 3-phosphate; Hydrogen Ion; LysoPA(22:5(4Z,7Z,10Z,13Z,16Z)/0:0); NAD; NADH; Osbondoyl-CoA; PA(22:5(4Z,7Z,10Z,13Z,16Z)/20:2(11Z,14Z)); PG(16:0/16:0); Phosphate; Pyrophosphate; Water

Reactions among these elements:
1. Dihydroxyacetone phosphate + NADH => Glycerol 3-phosphate + NAD; catalysed by Glycerol-3-phosphate dehydrogenase [NAD(+)], cytoplasmic (GPD1)
2. Osbondoyl-CoA + Glycerol 3-phosphate => Coenzyme A + LysoPA(22:5(4Z,7Z,10Z,13Z,16Z)/0:0); catalysed by Glycerol-3-phosphate acyltransferase (GPAM)

References:
PMID 16678169, PMID 21173190, PMID 22409430, PMID 16460752, PMID 24549054, PMID 7772607, PMID 14702039, PMID 17974005